Path2Models BMID000000141680: Reactions with no subsystem (part 1 of 5)
Organism: Magnetospirillum magneticum (strain AMB-1 / ATCC 700264)
712 reactions and 551 genes.

1. Cystathionine L-homocysteine-lyase (deaminating) (MNXR14767_i), EC 4.4.1.8
   H2O + cystathionine ⇌ homocysteine zwitterion + NH4(+) + pyruvate  (intracellular)
   Genes: amb1294

2. MNXR63351_i
   2 H(+) + H2O + dioxygen + 4-Imidazolone-5-propanoate ⇌ NH4(+) + formate + 4-oxoglutaramate  (intracellular)

3. R09094 (MNXR55423_i)
   H(+) + formate ⇌ CO(2) + H2  (intracellular)
   Genes: amb0170 or amb2671 or amb2672 or amb2674 or MetaCyc_GJNU_211_MONOMER

4. 3-methyl-2-oxobutanoate:[dihydrolipoyllysine-residue (2-methylpropanoyl)transferase] lipoyllysine 2-oxidoreductase (decarboxylating, acceptor-2-methylpropanoylating) (MNXR48459_i), EC 1.2.4.4
   H(+) + 3-methyl-2-oxobutanoate + Enzyme N6-(lipoyl)lysine ⇌ CO(2) + [Dihydrolipoyllysine-residue (2-methylpropanoyl)transferase] S-(2-methylpropanoyl)dihydrolipoyllysine  (intracellular)
   Genes: amb0073

5. (S)-3-Methyl-2-oxopentanoate:[dihydrolipoyllysine-residue (2-methylpropanoyl)transferase] lipoyllysine 2-oxidoreductase (decarboxylating, acceptor-2-methylpropanoylating) (MNXR48658_i), EC 1.2.4.4
   H(+) + (S)-3-methyl-2-oxovalerate + Enzyme N6-(lipoyl)lysine ⇌ CO(2) + [Dihydrolipoyllysine-residue (2-methylpropanoyl)transferase] S-(2-methylbutanoyl)dihydrolipoyllysine  (intracellular)
   Genes: amb0073

6. 4-methyl-2-oxopentanoate:[dihydrolipoyllysine-residue (2-methylpropanoyl)transferase] lipoyllysine 2-oxidoreductase (decarboxylating, acceptor-2-methylpropanoylating) (MNXR48460_i), EC 1.2.4.4
   H(+) + 4-methyl-2-oxopentanoate + Enzyme N6-(lipoyl)lysine ⇌ CO(2) + [Dihydrolipoyllysine-residue (2-methylpropanoyl)transferase] S-(3-methylbutanoyl)dihydrolipoyllysine  (intracellular)
   Genes: amb0073

7. pyruvate:NAD+ 2-oxidoreductase (CoA-acetylating) (MNXR4132_i), EC 1.2.1.-, 1.2.1.51, 1.2.4.1, 1.8.1.4, 2.3.1.12
   CoA + pyruvate + NAD(+) ⇌ NADH(2-) + CO(2) + acetyl-CoA(4-)  (intracellular)
   Genes: amb1676 or amb1677 or amb1678 or amb1680 or amb2316 or amb2317 or amb2318 or amb2321 or amb3963 or MetaCyc_GJNU_74_MONOMER or MetaCyc_GJNU_4010_MONOMER or MetaCyc_GJNU_4011_MONOMER

8. Acetyl-CoA:carbon-dioxide ligase (ADP-forming) (MNXR48676_i), EC 6.4.1.2
   acetyl-CoA(4-) + Carboxybiotin-carboxyl-carrier protein ⇌ malonyl-CoA(5-) + Holo-[carboxylase]  (intracellular)
   Genes: amb2707 or amb2708 or amb4012 or amb4204

9. biotin-carboxyl-carrier-protein:carbon-dioxide ligase (ADP-forming) (MNXR48675_i), EC 6.3.4.14
   ATP + bicarbonate + Holo-[carboxylase] ⇌ Carboxybiotin-carboxyl-carrier protein + ADP + phosphate  (intracellular)
   Genes: amb2708 or amb2707 or amb4012 or amb4204

10. Tetrahydrosarcinapterin + Acetyl-CoA <=> 5-Methyl-H4SPT + CoA + CO (R10219_i), EC 2.3.1.-
   5,6,7,8-tetrahydrosarcinapterin + acetyl-CoA(4-) ⇌ 5-methyltetrahydrosarcinapterin(4-) + CoA + carbon monoxide(1+)  (intracellular)
   Genes: amb2881 or amb2882 or amb3707

11. MNXR29307_i, EC 4.1.2.-
   acetyl-CoA(4-) + 4-hydroxybenzaldehyde ⇌ 3-(4-hydroxyphenyl)-3-hydroxy-propionyl-CoA  (intracellular)
   Genes: MetaCyc_GJNU_2627_MONOMER

12. MNXR21330_i, EC 4.2.1.17
   H2O + 4-coumaroyl-CoA ⇌ 3-(4-hydroxyphenyl)-3-hydroxy-propionyl-CoA  (intracellular)
   Genes: MetaCyc_GJNU_639_MONOMER or MetaCyc_GJNU_680_MONOMER or MetaCyc_GJNU_717_MONOMER or MetaCyc_GJNU_860_MONOMER or MetaCyc_GJNU_1331_MONOMER or MetaCyc_GJNU_2586_MONOMER or MetaCyc_GJNU_2591_MONOMER or MetaCyc_GJNU_2621_MONOMER or MetaCyc_GJNU_3626_MONOMER or MetaCyc_GJNU_4182_MONOMER or MetaCyc_GJNU_175_MONOMER or MetaCyc_GJNU_179_MONOMER or MetaCyc_GJNU_2619_MONOMER or MetaCyc_GJNU_2627_MONOMER

13. MNXR63950_i, EC 2.3.1.16, 2.3.1.n11
   CoA + 3-oxo-5,6-dehydrosuberyl-CoA ⇌ acetyl-CoA(4-) + 2,3-dehydroadipyl-CoA  (intracellular)
   Genes: MetaCyc_GJNU_2625_MONOMER

14. MNXR63951_i, EC 4.2.1.17
   H2O + 2,3-dehydroadipyl-CoA ⇌ 3-hydroxyadipyl-CoA  (intracellular)
   Genes: MetaCyc_GJNU_639_MONOMER or MetaCyc_GJNU_680_MONOMER or MetaCyc_GJNU_717_MONOMER or MetaCyc_GJNU_860_MONOMER or MetaCyc_GJNU_1331_MONOMER or MetaCyc_GJNU_2586_MONOMER or MetaCyc_GJNU_2591_MONOMER or MetaCyc_GJNU_2621_MONOMER or MetaCyc_GJNU_3626_MONOMER or MetaCyc_GJNU_4182_MONOMER or MetaCyc_GJNU_175_MONOMER or MetaCyc_GJNU_179_MONOMER or MetaCyc_GJNU_2619_MONOMER or MetaCyc_GJNU_2627_MONOMER

15. MNXR63213_i, EC 2.3.1.174
   CoA + 3-oxoadipyl-CoA(5-) ⇌ acetyl-CoA(4-) + succinyl-CoA  (intracellular)
   Genes: MetaCyc_GJNU_2625_MONOMER

16. MNXR61836_i, EC 2.3.1.37
   H(+) + glycine + succinyl-CoA ⇌ CoA + CO(2) + 5-aminolevulinate  (intracellular)
   Genes: MetaCyc_GJNU_1701_MONOMER

17. 2-Oxoglutarate dehydrogenase complex (MNXR595_i), EC 1.2.1.52, 1.2.4.2, 1.8.1.4, 2.3.1.61
   CoA + 2-oxoglutarate + NAD(+) ⇌ NADH(2-) + CO(2) + succinyl-CoA(5-)  (intracellular)
   Genes: amb2145 or amb2146 or amb2321 or amb3961 or amb3962 or amb3963

18. 2-oxoglutarate:[dihydrolipoyllysine-residue succinyltransferase]-lipoyllysine 2-oxidoreductase (decarboxylating, acceptor-succinylating) (MNXR48458_i), EC 1.2.4.2
   2 H(+) + 2-oxoglutarate + Enzyme N6-(lipoyl)lysine ⇌ CO(2) + [Dihydrolipoyllysine-residue succinyltransferase] S-succinyldihydrolipoyllysine  (intracellular)
   Genes: amb2145 or amb2146 or amb2321 or amb3961 or amb3962 or amb3963

19. RXN-13158.c (MNXR5662_i), EC 1.1.1.85
   NAD(+) + (2R,3S)-3-isopropylmalate(2-) ⇌ NADH(2-) + CO(2) + 4-methyl-2-oxopentanoate  (intracellular)
   Genes: amb4069 or MetaCyc_GJNU_4118_MONOMER

20. MNXR64020_i, EC 2.3.1.41
   a cis-delta11-3-oxo-C30:1-[acp] + CO(2) + holo-[acyl-carrier protein] ⇌ a cis-delta9-C28:1-[acp] + a malonyl-[acp]  (intracellular)
   Genes: MetaCyc_GJNU_2132_MONOMER

21. MNXR64045_i, EC 2.3.1.41
   a cis-delta5-C24:1-[acp] + a malonyl-[acp] ⇌ a cis-delta7-3-oxo-C26:1-[acp] + CO(2) + holo-[acyl-carrier protein]  (intracellular)
   Genes: MetaCyc_GJNU_2132_MONOMER

22. MNXR64052_i, EC 1.1.1.100
   H(+) + a cis-delta7-3-oxo-C26:1-[acp] + NADPH ⇌ a cis-delta7-3-hydroxyC26:1-[acp] + NADP(+)  (intracellular)

23. MNXR63284_i, EC 1.1.1.36
   H(+) + NADPH + acetoacetyl-CoA ⇌ (R)-3-hydroxybutanoyl-CoA(4-) + NADP(+)  (intracellular)
   Genes: MetaCyc_GJNU_851_MONOMER

24. MNXR63991_i, EC 2.3.1.-
   CoA + a poly-β-hydroxybutyrate ⇌ (R)-3-hydroxybutanoyl-CoA(4-) + a poly-β-hydroxybutyrate  (intracellular)
   Genes: MetaCyc_GJNU_849_MONOMER

25. RXN3O-5293
   a stearoyl-[acp] + NADP(+) ⇌ a trans-octadec-2-enoyl-[acp] + NADPH + H(+)  (intracellular)
   Genes: MetaCyc_GJNU_2531_MONOMER or MetaCyc_GJNU_4276_MONOMER

26. MNXR23934_i, EC 1.3.1.9
   H(+) + NADH(2-) + a trans-octadec-2-enoyl-[acp] ⇌ a stearoyl-[acp] + NAD(+)  (intracellular)

27. MNXR63775_i, EC 3.1.2.14
   H2O + a stearoyl-[acp] ⇌ H(+) + stearate + holo-[acyl-carrier protein]  (intracellular)

28. MNXR37885_i, EC 2.3.1.41
   CO(2) + a 3-oxo-palmitoyl-[acp] + holo-[acyl-carrier protein] ⇌ a myristoyl-[acp] + a malonyl-[acp]  (intracellular)

29. MNXR23953_i, EC 1.3.1.9
   H(+) + NADH(2-) + a trans tetradec-2-enoyl-[acp] ⇌ a myristoyl-[acp] + NAD(+)  (intracellular)

30. MNXR23880_i, EC 1.3.1.39
   H(+) + NADPH + a trans tetradec-2-enoyl-[acp] ⇌ NADP(+) + a myristoyl-[acp]  (intracellular)
   Genes: MetaCyc_GJNU_2531_MONOMER

31. MNXR63797_i, EC 2.3.1.41
   H(+) + a myristoyl-[acp] + malonyl-CoA ⇌ CoA + CO(2) + a 3-oxo-palmitoyl-[acp]  (intracellular)
   Genes: MetaCyc_GJNU_2132_MONOMER or MetaCyc_GJNU_2531_MONOMER

32. MNXR23882_i, EC 1.1.1.100
   H(+) + NADPH + a 3-oxo-palmitoyl-[acp] ⇌ an (R)-3-hydroxypalmitoyl-[acp] + NADP(+)  (intracellular)

33. MNXR20008_i, EC 4.2.1.59
   H2O + a trans hexadecenoyl-[acp] ⇌ an (R)-3-hydroxypalmitoyl-[acp]  (intracellular)

34. MNXR24132_i, EC 1.3.1.10
   H(+) + a trans-Δ3-cis-Δ5-dodecenoyl-[acp] + NADPH ⇌ a cis-Δ5-dodecenoyl-[acp] + NADP(+)  (intracellular)
   Genes: MetaCyc_GJNU_4276_MONOMER

35. MNXR37315_i, EC 2.3.1.41
   a 3-oxo-cis-Δ7-tetradecenoyl-[acp] + CO(2) + holo-[acyl-carrier protein] ⇌ a cis-Δ5-dodecenoyl-[acp] + a malonyl-[acp]  (intracellular)
   Genes: MetaCyc_GJNU_2132_MONOMER

36. MNXR64034_i, EC 2.3.1.41
   a cis-delta11-C30:1-[acp] + a malonyl-[acp] ⇌ a cis-delta13-3-oxo-C32:1-[acp] + CO(2) + holo-[acyl-carrier protein]  (intracellular)
   Genes: MetaCyc_GJNU_2132_MONOMER

37. MNXR64039_i, EC 1.1.1.100
   H(+) + a cis-delta13-3-oxo-C32:1-[acp] + NADPH ⇌ a cis-delta13-3-hydroxyC32:1-[acp] + NADP(+)  (intracellular)

38. MNXR20331_i, EC 1.3.1.10
   H(+) + a trans-2-enoyl-[acyl-carrier protein] + NADPH ⇌ NADP(+) + a 2,3,4-saturated fatty acyl-[acp]  (intracellular)
   Genes: MetaCyc_GJNU_2531_MONOMER or MetaCyc_GJNU_4276_MONOMER

39. MNXR63931_i, EC 2.3.1.51
   a 1,2-diacylglycerol-3-phosphate + holo-[acyl-carrier protein] ⇌ 1-acyl-sn-glycerol 3-phosphate + a 2,3,4-saturated fatty acyl-[acp]  (intracellular)

40. acyl-ACP:1-acyl-sn-glycerol-3-phosphate 2-O-acyltransferase (MNXR61131_i), EC 2.3.1.51
   a 1,2-diacylglycerol-3-phosphate + holo-[acyl-carrier protein] ⇌ 1-acyl-sn-glycerol 3-phosphate + acyl-[acyl-carrier protein]  (intracellular)
   Genes: MetaCyc_GJNU_4499_MONOMER or MetaCyc_GJNU_4516_MONOMER

41. acyl-ACP:sn-glycerol-3-phosphate 1-O-acyltransferase (MNXR61130_i), EC 2.3.1.15
   sn-glycerol 3-phosphate(2-) + acyl-[acyl-carrier protein] ⇌ 1-acyl-sn-glycerol 3-phosphate + holo-[acyl-carrier protein]  (intracellular)
   Genes: MetaCyc_GJNU_2380_MONOMER

42. MNXR64047_i, EC 2.3.1.41
   a cis-delta13-C32:1-[acp] + a malonyl-[acp] ⇌ a cis-delta15-3-oxo-C34:1-[acp] + CO(2) + holo-[acyl-carrier protein]  (intracellular)
   Genes: MetaCyc_GJNU_2132_MONOMER

43. MNXR64051_i, EC 1.1.1.100
   H(+) + a cis-delta15-3-oxo-C34:1-[acp] + NADPH ⇌ a cis-delta15-3-hydroxyC34:1-[acp] + NADP(+)  (intracellular)

44. MNXR20971_i, EC 1.3.1.10
   H(+) + a trans-Δ3-cis-Δ9-hexadecenoyl-[acp] + NADPH ⇌ NADP(+) + a palmitoleoyl-[acp]  (intracellular)
   Genes: MetaCyc_GJNU_4276_MONOMER

45. MNXR37888_i, EC 3.1.2.14
   H2O + a palmitoleoyl-[acp] ⇌ H(+) + holo-[acyl-carrier protein] + palmitoleate  (intracellular)

46. MNXR64038_i, EC 2.3.1.41
   a cis-docos-3-enoyl-[acp] + a malonyl-[acp] ⇌ a cis-delta5-3-oxo-C24:1-[acp] + CO(2) + holo-[acyl-carrier protein]  (intracellular)
   Genes: MetaCyc_GJNU_2132_MONOMER

47. MNXR64080_i, EC 1.1.1.100
   H(+) + a cis-delta5-3-oxo-C24:1-[acp] + NADPH ⇌ a cis-delta5-3-hydroxyC24:1-[acp] + NADP(+)  (intracellular)

48. Acyl-[acyl-carrier protein]:NADP+ oxidoreductase (MNXR56664_i), EC 1.3.1.10, 1.3.1.39
   H(+) + a trans-2-enoyl-[acyl-carrier protein] + NADPH ⇌ NADP(+) + acyl-[acyl-carrier protein]  (intracellular)
   Genes: MetaCyc_GJNU_4276_MONOMER

49. MNXR61508_i, EC 2.3.1.41
   CO(2) + a 3-oxoacyl-[acp] + holo-[acyl-carrier protein] ⇌ a malonyl-[acp] + acyl-[acyl-carrier protein]  (intracellular)
   Genes: MetaCyc_GJNU_2132_MONOMER

50. MNXR37884_i, EC 2.3.1.41
   CO(2) + a 3-oxo-myristoyl-[acp] + holo-[acyl-carrier protein] ⇌ a dodecanoyl-[acp] + a malonyl-[acp]  (intracellular)
   Genes: MetaCyc_GJNU_2132_MONOMER or MetaCyc_GJNU_2531_MONOMER

51. MNXR62388_i, EC 2.3.1.180
   a 3-oxo-glutaryl-[acp] methyl ester + CoA + CO(2) ⇌ a malonyl-[acp] + malonyl-CoA methyl ester  (intracellular)

52. MNXR37931_i
   a cis-Δ3-decenoyl-[acp] + a malonyl-[acp] ⇌ a 3-oxo-cis-Δ5-dodecenoyl-[acp] + CO(2) + holo-[acyl-carrier protein]  (intracellular)

53. MNXR24130_i, EC 1.1.1.100
   H(+) + a 3-oxo-cis-Δ5-dodecenoyl-[acp] + NADPH ⇌ a 3R-hydroxy cis Δ5-dodecenoyl-[acp] + NADP(+)  (intracellular)

54. MNXR24131_i, EC 4.2.1.59
   a trans-Δ3-cis-Δ5-dodecenoyl-[acp] + H2O ⇌ a 3R-hydroxy cis Δ5-dodecenoyl-[acp]  (intracellular)

55. MNXR1262_i
   H(+) + cobalt-precorrin-6A + NADPH ⇌ cobalt-precorrin-6B + NADP(+)  (intracellular)
   Genes: MetaCyc_GJNU_2671_MONOMER

56. MNXR17541_i, EC 2.1.1.-
   H(+) + S-adenosyl-L-homocysteine + cobalt-precorrin-7 ⇌ S-adenosyl-L-methionine + cobalt-precorrin-6B  (intracellular)
   Genes: MetaCyc_GJNU_297_MONOMER

57. MNXR49917_i, EC 1.97.1.4
   S-adenosyl-L-methionine + a reduced flavodoxin + a [formate C acetyltransferase]-glycine ⇌ a [formate C acetyltransferase]-glycin -2-yl radical + a flavodoxin semiquinone + 5'-deoxyadenosine + L-methionine zwitterion  (intracellular)
   Genes: MetaCyc_GJNU_3724_MONOMER

58. MNXR57578_i, EC 4.1.99.19
   2 H(+) + 2-iminoacetate + 5'-deoxyadenosine + L-methionine zwitterion + 4-methylphenol + an oxidized electron acceptor ⇌ S-adenosyl-L-methionine + AH2 + L-tyrosine zwitterion  (intracellular)

59. succinate:acceptor oxidoreductase (MNXR56677_i), EC 1.3.99.1
   AH2 + fumarate(2-) ⇌ succinate(2-) + an oxidized electron acceptor  (intracellular)
   Genes: amb3950 or amb3951 or amb3952 or amb3953 or MetaCyc_GJNU_3998_MONOMER or MetaCyc_GJNU_3999_MONOMER or MetaCyc_GJNU_4001_MONOMER

60. MNXR63289_i
   H(+) + 2-acetyllactate + an oxidized electron acceptor ⇌ CO(2) + butane-2,3-dione + AH2  (intracellular)

61. MNXR63485_i, EC 1.97.1.3
   AH2 + poly(sulfide) macromolecule ⇌ poly(sulfide) macromolecule + hydrogen sulfide + an oxidized electron acceptor  (intracellular)
   Genes: MetaCyc_GJNU_2196_MONOMER

62. MNXR37787_i
   H(+) + poly(sulfide) macromolecule ⇌ elemental sulfur + hydrogen sulfide  (intracellular)

63. MNXR24790_i
   elemental sulfur + glutathione ⇌ S-sulfanylglutathionate(1-)  (intracellular)

64. MNXR23095_i
   glutathione + intracellular S0 ⇌ S-sulfanylglutathionate(1-)  (intracellular)

65. MNXR37333_i
   2 H(+) + 2 S-sulfanylglutathionate(1-) ⇌ bisorganyltrisulfane + hydrogen sulfide  (intracellular)

66. MNXR63457_i, EC 1.8.2.3
   2 H(+) + 2 a reduced c-type cytochrome + elemental sulfur ⇌ 2 ferricytochrome c + hydrogen sulfide  (intracellular)
   Genes: MetaCyc_GJNU_2196_MONOMER

67. MNXR61914_i, EC 1.9.3.1
   2 H2O + 4 ferricytochrome c ⇌ 4 a reduced c-type cytochrome + dioxygen  (intracellular)

68. MNXR62554_i, EC 1.7.2.4
   H2O + 2 ferricytochrome c + dinitrogen ⇌ 2 H(+) + 2 a reduced c-type cytochrome + dinitrogen oxide  (intracellular)
   Genes: MetaCyc_GJNU_3120_MONOMER

69. MNXR62050_i, EC 1.7.2.5
   H2O + 2 ferricytochrome c + dinitrogen oxide ⇌ 2 H(+) + 2 a reduced c-type cytochrome + 2 nitric oxide  (intracellular)
   Genes: MetaCyc_GJNU_2977_MONOMER

70. MNXR63083_i, EC 1.7.2.-
   3 H(+) + a reduced c-type cytochrome + nitric oxide ⇌ ferricytochrome c + hydroxylamine  (intracellular)

71. MNXR61915_i, EC 1.11.1.5
   2 H2O + 2 ferricytochrome c ⇌ 2 a reduced c-type cytochrome + hydrogen peroxide  (intracellular)
   Genes: MetaCyc_GJNU_1238_MONOMER or MetaCyc_GJNU_2854_MONOMER

72. MNXR61976_i, EC 1.7.2.-
   H2O + 2 ferricytochrome c + hydroxylamine ⇌ 5 H(+) + nitrite + 2 a reduced c-type cytochrome  (intracellular)

73. MNXR63084_i
   a reduced c-type cytochrome + an oxidized cytochrome c554 ⇌ a reduced cytochrome c554 + ferricytochrome c  (intracellular)

74. MNXR61471_i, EC 1.7.2.2
   7 H(+) + nitrite + 6 a reduced c-type cytochrome ⇌ NH4(+) + 2 H2O + 6 ferricytochrome c  (intracellular)
   Genes: MetaCyc_GJNU_1411_MONOMER or MetaCyc_GJNU_1424_MONOMER or MetaCyc_GJNU_4215_MONOMER

75. MNXR62051_i, EC 1.7.2.1
   H2O + nitric oxide + ferricytochrome c ⇌ 2 H(+) + nitrite + a reduced c-type cytochrome  (intracellular)
   Genes: MetaCyc_GJNU_1411_MONOMER or MetaCyc_GJNU_1424_MONOMER or MetaCyc_GJNU_4215_MONOMER

76. MNXR61449_i, EC 1.10.2.2
   2 a reduced c-type cytochrome + L-glutamine residue ⇌ an ubiquinol + 2 ferricytochrome c  (intracellular)
   Genes: MetaCyc_GJNU_4137_MONOMER

77. MNXR62045_i, EC 1.6.5.3
   5 H(+) + NADH(2-) + L-glutamine residue ⇌ 4 H(+) + an ubiquinol + NAD(+)  (intracellular)
   Genes: MetaCyc_GJNU_170_MONOMER or MetaCyc_GJNU_2643_MONOMER or MetaCyc_GJNU_2646_MONOMER or MetaCyc_GJNU_2647_MONOMER or MetaCyc_GJNU_2806_MONOMER or MetaCyc_GJNU_2808_MONOMER or MetaCyc_GJNU_2810_MONOMER or MetaCyc_GJNU_2812_MONOMER or MetaCyc_GJNU_2817_MONOMER or MetaCyc_GJNU_2804_MONOMER or MetaCyc_GJNU_2805_MONOMER or MetaCyc_GJNU_2809_MONOMER or MetaCyc_GJNU_2811_MONOMER or MetaCyc_GJNU_2814_MONOMER or MetaCyc_GJNU_2815_MONOMER or MetaCyc_GJNU_2816_MONOMER

78. MNXR63948_i, EC 1.3.5.2, 1.3.99.11
   (S)-dihydroorotate + L-glutamine residue ⇌ an ubiquinol + orotate  (intracellular)
   Genes: MetaCyc_GJNU_3936_MONOMER

79. MNXR21696_i, EC 2.1.1.64
   H(+) + an ubiquinol + S-adenosyl-L-homocysteine ⇌ S-adenosyl-L-methionine + a demethylated ubiquinol  (intracellular)
   Genes: MetaCyc_GJNU_1628_MONOMER

80. MNXR24845_i, EC 2.1.1.33
   S-adenosyl-L-homocysteine + N7-methylguanine46 in tRNA ⇌ guanine46 in tRNA + S-adenosyl-L-methionine  (intracellular)
   Genes: MetaCyc_GJNU_4524_MONOMER

81. MNXR23725_i, EC 2.1.1.64
   H(+) + S-adenosyl-L-homocysteine + ubiquinol-10 ⇌ S-adenosyl-L-methionine + 3-demethylubiquinol-10  (intracellular)
   Genes: MetaCyc_GJNU_1628_MONOMER

82. MNXR49698_i, EC 2.1.1.-
   S-adenosyl-L-homocysteine + a methylated methyl acceptor ⇌ S-adenosyl-L-methionine + a demethylated methyl acceptor  (intracellular)

83. MNXR1632_i, EC 2.1.1.64
   H(+) + S-adenosyl-L-homocysteine + ubiquinol-8 ⇌ S-adenosyl-L-methionine + 3-demethylubiquinol-8  (intracellular)
   Genes: MetaCyc_GJNU_1628_MONOMER

84. MNXR62055_i, EC 1.14.-.-
   H2O + 3-demethylubiquinol-8 + an oxidized electron acceptor ⇌ 5-methoxy-2-methyl-3-octaprenylhydroquinone + AH2 + dioxygen  (intracellular)
   Genes: MetaCyc_GJNU_13_MONOMER

85. MNXR36762_i, EC 2.1.1.201
   H(+) + 5-methoxy-2-methyl-3-octaprenylhydroquinone + S-adenosyl-L-homocysteine ⇌ S-adenosyl-L-methionine + 6-methoxy-2-octaprenylhydroquinone  (intracellular)
   Genes: MetaCyc_GJNU_636_MONOMER

86. MNXR36761_i, EC 1.14.13.-
   H2O + NADP(+) + 6-methoxy-2-octaprenylhydroquinone ⇌ H(+) + 2-methoxy-6-(all-trans-octaprenyl)phenol + dioxygen + NADPH  (intracellular)
   Genes: MetaCyc_GJNU_13_MONOMER

87. MNXR22215_i
   2 Fe(2+) + 2 dioxygen ⇌ 2 Fe(3+) + 2 superoxide  (intracellular)

88. MNXR62621_i
   H(+) + Fe(2+) + hydrogen peroxide ⇌ Fe(3+) + H2O + hydroxyl  (intracellular)

89. MNXR62372_i
   H(+) + 8-oxo-dGTP ⇌ dGTP(3-) + hydroxyl  (intracellular)

90. MNXR62371_i
   H(+) + 8-oxo-GTP ⇌ GTP + hydroxyl  (intracellular)

91. MNXR24366_i
   H2O + dGTP(3-) + an oxidized flavodoxin ⇌ a reduced flavodoxin + GTP  (intracellular)

92. MNXR20673_i, EC 1.2.99.-
   H(+) + CoA + pyruvate + an oxidized flavodoxin ⇌ CO(2) + acetyl-CoA(4-) + a reduced flavodoxin  (intracellular)
   Genes: MetaCyc_GJNU_2014_MONOMER

93. MNXR24363_i
   H2O + dCTP(3-) + an oxidized flavodoxin ⇌ a reduced flavodoxin + CTP(3-)  (intracellular)

94. MNXR24364_i
   H2O + an oxidized flavodoxin + dUTP(3-) ⇌ UTP (3-) + a reduced flavodoxin  (intracellular)

95. MNXR24365_i
   H2O + dATP + an oxidized flavodoxin ⇌ ATP + a reduced flavodoxin  (intracellular)

96. MNXR24870_i, EC 2.7.7.59
   diphosphate(3-) + a uridylylated PII protein ⇌ a PII protein + UTP (3-)  (intracellular)
   Genes: MetaCyc_GJNU_4530_MONOMER

97. MNXR14429_i, EC 3.1.3.2, 3.6.1.29, 3.6.1.5
   H(+) + 2 H(+) + UMP(2-) + 2 phosphate ⇌ UTP (3-) + 2 H2O  (intracellular)

98. MNXR9881_i, EC 3.6.1.5
   2 H2O + CTP(3-) ⇌ H(+) + 2 H(+) + CMP + 2 phosphate  (intracellular)

99. MNXR24844_i, EC 2.7.7.72
   ATP + a tRNA precursor + 2 CTP(3-) ⇌ 3 diphosphate(3-) + a tRNA containing a 3' CCA end  (intracellular)
   Genes: MetaCyc_GJNU_4208_MONOMER

100. MNXR55232_i
   2-Amino-4-hydroxy-6-hydroxymethyl-7,8-dihydropteridine diphosphate + 4-(β-D-ribofuranosyl)aminobenzene-5'-phosphate ⇌ 2 H(+) + diphosphate(3-) + 7,8-H2pterin-6-yl-methyl-4-(β-D-ribofuranosyl)aminobenzene 5'-phosphate  (intracellular)
   Genes: MetaCyc_GJNU_3245_MONOMER

101. MNXR62007_i, EC 6.2.1.-
   diphosphate(3-) + AMP + L-carnitinyl-CoA ⇌ CoA + (R)-carnitine + ATP  (intracellular)
   Genes: MetaCyc_GJNU_2902_MONOMER

102. MNXR63868_i, EC 2.8.3.-
   4-(trimethylammonio)butanoate + L-carnitinyl-CoA ⇌ (R)-carnitine + gamma-butyrobetainyl-CoA  (intracellular)
   Genes: MetaCyc_GJNU_716_MONOMER or MetaCyc_GJNU_730_MONOMER or MetaCyc_GJNU_824_MONOMER or MetaCyc_GJNU_1503_MONOMER or MetaCyc_GJNU_1671_MONOMER or MetaCyc_GJNU_2157_MONOMER or MetaCyc_GJNU_2639_MONOMER

103. L-carnitine hydro-lyase [4-(trimethylammonio)but-2-enoate-forming] (MNXR8550_i), EC 4.2.1.89
   (R)-carnitine ⇌ (E)-4-(trimethylammonio)but-2-enoate + H2O  (intracellular)
   Genes: MetaCyc_GJNU_716_MONOMER or MetaCyc_GJNU_730_MONOMER or MetaCyc_GJNU_824_MONOMER or MetaCyc_GJNU_1503_MONOMER or MetaCyc_GJNU_1671_MONOMER or MetaCyc_GJNU_2157_MONOMER or MetaCyc_GJNU_2639_MONOMER

104. MNXR61909_i, EC 1.3.99.-
   crotonobetainyl-CoA + AH2 ⇌ gamma-butyrobetainyl-CoA + an oxidized electron acceptor  (intracellular)
   Genes: MetaCyc_GJNU_2629_MONOMER

105. NADH:acceptor oxidoreductase (MNXR56309_i), EC 1.6.99.3, 1.6.99.5
   H(+) + NADH(2-) + an oxidized electron acceptor ⇌ AH2 + NAD(+)  (intracellular)
   Genes: MetaCyc_GJNU_2806_MONOMER or MetaCyc_GJNU_2812_MONOMER or MetaCyc_GJNU_2775_MONOMER

106. MNXR61977_i, EC 1.14.99.3
   2 H(+) + 3 AH2 + heme b + 3 dioxygen ⇌ Fe(2+) + 3 H2O + biliverdin(2-) + carbon monoxide + 3 an oxidized electron acceptor  (intracellular)
   Genes: MetaCyc_GJNU_2191_MONOMER or MetaCyc_GJNU_2193_MONOMER or MetaCyc_GJNU_2194_MONOMER or MetaCyc_GJNU_2246_MONOMER or MetaCyc_GJNU_2247_MONOMER or MetaCyc_GJNU_2252_MONOMER or MetaCyc_GJNU_2254_MONOMER or MetaCyc_GJNU_2974_MONOMER

107. MNXR57132_i, EC 1.2.7.4
   H(+) + CO(2) + reduced ferredoxin ⇌ oxidized ferredoxin + H2O + carbon monoxide  (intracellular)

108. MNXR61853_i, EC 2.3.1.169
   CoA + a [methyl-Co(III) corrinoid Fe-S protein] + carbon monoxide ⇌ acetyl-CoA(4-) + a [Co(I) corrinoid Fe-S protein]  (intracellular)

109. MNXR20546_i, EC 2.1.1.258
   5-methyltetrahydrofolate(2-) + a [Co(I) corrinoid Fe-S protein] ⇌ (6S)-5,6,7,8-tetrahydrofolate + a [methyl-Co(III) corrinoid Fe-S protein]  (intracellular)

110. MNXR62026_i, EC 2.1.2.9
   (6S)-5,6,7,8-tetrahydrofolate + N-formylmethionyl-tRNA(fMet) ⇌ 10-formyltetrahydrofolate(2-) + L-methionyl-tRNA(fMet)  (intracellular)
   Genes: MetaCyc_GJNU_243_MONOMER or MetaCyc_GJNU_3564_MONOMER

111. MNXR20390_i, EC 2.1.2.10
   a [glycine-cleavage complex H protein] N6-aminomethyldihydrolipoyl-L-lysine + (6S)-5,6,7,8-tetrahydrofolate ⇌ a [glycine-cleavage complex H protein] N6-dihydrolipoyl-L-lysine + NH4(+) + (6R)-5,10-methylenetetrahydrofolate  (intracellular)
   Genes: MetaCyc_GJNU_774_MONOMER

112. MNXR23378_i, EC 1.8.1.4
   H(+) + NADH(2-) + a [glycine-cleavage complex H protein] N6-lipoyl-L-lysine ⇌ a [glycine-cleavage complex H protein] N6-dihydrolipoyl-L-lysine + NAD(+)  (intracellular)
   Genes: MetaCyc_GJNU_774_MONOMER

113. Hydrogen:NAD+ oxidoreductase (MNXR56781_i), EC 1.12.1.2, 1.8.1.15
   H(+) + NADH(2-) ⇌ NAD(+) + H2  (intracellular)
   Genes: amb3393 or amb3394 or amb3395 or amb3396 or MetaCyc_GJNU_210_MONOMER or MetaCyc_GJNU_1666_MONOMER or MetaCyc_GJNU_1667_MONOMER

114. hydrogen:NAD+, ferredoxin oxidoreductase (MNXR57497_i), EC 1.12.1.4
   5 H(+) + NADH(2-) + 2 reduced ferredoxin ⇌ 2 oxidized ferredoxin + NAD(+) + 2 H2  (intracellular)
   Genes: MetaCyc_GJNU_210_MONOMER or MetaCyc_GJNU_1666_MONOMER or MetaCyc_GJNU_1667_MONOMER

115. plastocyanin:ferredoxin oxidoreductase (light-dependent) (MNXR61180_i), EC 1.97.1.12
   reduced ferredoxin + an oxidized plastocyanin ⇌ oxidized ferredoxin + hnu + a reduced plastocyanin  (intracellular)

116. MNXR26753_i, EC 1.10.3.9
   2 plastoquinol-9 + dioxygen ⇌ 2 plastoquinone-9 + 2 H2O + 4 hnu  (intracellular)

117. Plastoquinol:oxidized-plastocyanin oxidoreductase (MNXR60778_i), EC 1.10.9.1, 1.10.99.1
   2 H(+) + plastoquinol-9 + 2 an oxidized plastocyanin ⇌ 4 H(+) + plastoquinone-9 + 2 a reduced plastocyanin  (intracellular)

118. MNXR61480_i, EC 1.2.7.3
   CO(2) + 2 reduced ferredoxin + succinyl-CoA ⇌ CoA + 2 oxidized ferredoxin + 2-oxoglutarate  (intracellular)

119. MNXR61606_i, EC 2.6.1.57
   2-oxoglutarate + aromatic amino acid ⇌ L-glutamate + an aromatic oxo-acid  (intracellular)
   Genes: MetaCyc_GJNU_16_MONOMER

120. MNXR63614_i, EC 6.3.5.11
   2 H2O + 2 ATP + 2 L-glutamine zwitterion + cobyrinate ⇌ 3 H(+) + 2 ADP + 2 L-glutamate + 2 phosphate + cob(II)yrinic acid a,c diamide(4-)  (intracellular)
   Genes: MetaCyc_GJNU_3665_MONOMER

121. MNXR62101_i, EC 1.16.8.1
   3 H(+) + flavin mononucleotide + 2 cob(I)yrinate a,c-diamide ⇌ FMNH2 + 2 cob(II)yrinic acid a,c diamide(4-)  (intracellular)
   Genes: MetaCyc_GJNU_1243_MONOMER

122. MNXR23444_i, EC 1.14.99.40
   H(+) + NADH(2-) + FMNH2 + dioxygen ⇌ 5,6-dimethylbenzimidazole + D-erythrose 4-phosphate(2-) + unknown + NAD(+)  (intracellular)
   Genes: MetaCyc_GJNU_1243_MONOMER

123. MNXR61444_i, EC 1.1.1.211, 1.1.1.35
   H(+) + NADH(2-) + 3-oxo-fatty acyl-CoA(4-) ⇌ a (3S)-3-hydroxyacyl-CoA + NAD(+)  (intracellular)
   Genes: MetaCyc_GJNU_3625_MONOMER

124. MNXR20333_i, EC 4.2.1.17, 4.2.1.74
   H2O + a trans-2-enoyl-CoA ⇌ a (3S)-3-hydroxyacyl-CoA  (intracellular)
   Genes: MetaCyc_GJNU_639_MONOMER or MetaCyc_GJNU_680_MONOMER or MetaCyc_GJNU_717_MONOMER or MetaCyc_GJNU_860_MONOMER or MetaCyc_GJNU_1331_MONOMER or MetaCyc_GJNU_2586_MONOMER or MetaCyc_GJNU_2591_MONOMER or MetaCyc_GJNU_2621_MONOMER or MetaCyc_GJNU_3626_MONOMER or MetaCyc_GJNU_4182_MONOMER or MetaCyc_GJNU_175_MONOMER or MetaCyc_GJNU_179_MONOMER or MetaCyc_GJNU_2619_MONOMER or MetaCyc_GJNU_2627_MONOMER

125. MNXR20609_i, EC 5.1.2.3
   a (3R)-3-hydroxyacyl-CoA ⇌ a (3S)-3-hydroxyacyl-CoA  (intracellular)
   Genes: MetaCyc_GJNU_3023_MONOMER

126. MNXR22555_i, EC 1.2.1.3
   H2O + D-glyceraldehyde 3-phosphate + NAD(+) ⇌ 2 H(+) + NADH(2-) + 3-phospho-D-glycerate  (intracellular)
   Genes: MetaCyc_GJNU_813_MONOMER or MetaCyc_GJNU_822_MONOMER or MetaCyc_GJNU_1336_MONOMER or MetaCyc_GJNU_2623_MONOMER or MetaCyc_GJNU_3638_MONOMER

127. MNXR22348_i
   NADH(2-) + H2O ⇌ (6S)-6beta-hydroxy-1,4,5,6-tetrahydronicotinamide adenine dinucleotide  (intracellular)

128. MNXR22349_i
   NADH(2-) + H2O ⇌ (6R)-6beta-hydroxy-1,4,5,6-tetrahydronicotinamide adenine dinucleotide  (intracellular)

129. MNXR24001_i, EC 1.2.1.3
   H2O + NAD(+) + 3-dimethylsulfoniopropionaldehyde ⇌ 2 H(+) + NADH(2-) + S,S-dimethyl-beta-propiothetin  (intracellular)
   Genes: MetaCyc_GJNU_813_MONOMER or MetaCyc_GJNU_822_MONOMER or MetaCyc_GJNU_1336_MONOMER or MetaCyc_GJNU_2623_MONOMER or MetaCyc_GJNU_3638_MONOMER

130. MNXR64144_i, EC 1.2.1.-
   H2O + fatty aldehyde + NAD(+) ⇌ 2 H(+) + NADH(2-) + a 2,3,4-saturated fatty acid  (intracellular)
   Genes: MetaCyc_GJNU_813_MONOMER or MetaCyc_GJNU_822_MONOMER or MetaCyc_GJNU_1336_MONOMER or MetaCyc_GJNU_2623_MONOMER or MetaCyc_GJNU_3638_MONOMER

131. MNXR61858_i, EC 6.2.1.3
   diphosphate(3-) + AMP + a 2,3,4-saturated fatty acyl CoA ⇌ CoA + ATP + a 2,3,4-saturated fatty acid  (intracellular)
   Genes: MetaCyc_GJNU_1260_MONOMER or MetaCyc_GJNU_1376_MONOMER or MetaCyc_GJNU_1438_MONOMER or MetaCyc_GJNU_1568_MONOMER or MetaCyc_GJNU_2289_MONOMER or MetaCyc_GJNU_2331_MONOMER or MetaCyc_GJNU_2630_MONOMER or MetaCyc_GJNU_2661_MONOMER or MetaCyc_GJNU_2902_MONOMER or MetaCyc_GJNU_3632_MONOMER or MetaCyc_GJNU_3861_MONOMER or MetaCyc_GJNU_4227_MONOMER

132. MNXR62414_i, EC 1.2.1.3
   2 H(+) + NADH(2-) + (2-trans-6-trans)-farnesoate ⇌ (2E,6E)-farnesal + H2O + NAD(+)  (intracellular)
   Genes: MetaCyc_GJNU_813_MONOMER or MetaCyc_GJNU_822_MONOMER or MetaCyc_GJNU_1336_MONOMER or MetaCyc_GJNU_2623_MONOMER or MetaCyc_GJNU_3638_MONOMER

133. RXN66-479
   phytenal: C20H38O + NAD(+) + H2O ⇌ phytenate: C20H37O2 + NADH(2-) + 2 H(+)  (intracellular)

134. MNXR63220_i, EC 1.2.1.3
   H2O + fatty aldehyde + NAD(+) ⇌ H(+) + NADH(2-) + fatty acid anion  (intracellular)
   Genes: MetaCyc_GJNU_813_MONOMER or MetaCyc_GJNU_822_MONOMER or MetaCyc_GJNU_1336_MONOMER or MetaCyc_GJNU_2623_MONOMER or MetaCyc_GJNU_3638_MONOMER

135. Monocarboxylic acid amide amidohydrolase (MNXR35946_i), EC 3.5.1.4
   H2O + monocarboxylic acid amide ⇌ H(+) + NH4(+) + fatty acid anion  (intracellular)
   Genes: MetaCyc_GJNU_1889_MONOMER or MetaCyc_GJNU_1686_MONOMER

136. aldehyde:NADP+ oxidoreductase (MNXR7114_i), EC 1.2.1.4, 1.2.1.5
   H2O + aldehyde + NADP(+) ⇌ 2 H(+) + NADPH + fatty acid anion  (intracellular)
   Genes: MetaCyc_GJNU_174_MONOMER

137. MNXR63930_i, EC 6.2.1.20
   ATP + fatty acid anion + holo-[acyl-carrier protein] ⇌ diphosphate(3-) + AMP + a 2,3,4-saturated fatty acyl-[acp]  (intracellular)
   Genes: MetaCyc_GJNU_3005_MONOMER

138. MNXR20330_i, EC 1.3.1.9
   H(+) + NADH(2-) + a trans-2-enoyl-[acyl-carrier protein] ⇌ a 2,3,4-saturated fatty acyl-[acp] + NAD(+)  (intracellular)

139. MNXR36837_i, EC 2.3.1.41
   CO(2) + a 3-oxoacyl-[acp] + holo-[acyl-carrier protein] ⇌ a 2,3,4-saturated fatty acyl-[acp] + a malonyl-[acp]  (intracellular)
   Genes: MetaCyc_GJNU_2381_MONOMER or MetaCyc_GJNU_2132_MONOMER or MetaCyc_GJNU_2531_MONOMER

140. RXN3O-1803
   a palmitoyl-[acp] + a malonyl-[acp] ⇌ a 3-oxo-stearoyl-[acp] + CO(2) + holo-[acyl-carrier protein]  (intracellular)
   Genes: MetaCyc_GJNU_2132_MONOMER or MetaCyc_GJNU_2531_MONOMER

141. MNXR23932_i, EC 1.1.1.100
   H(+) + a 3-oxo-stearoyl-[acp] + NADPH ⇌ a (R)-3-hydroxystearoyl-[acp] + NADP(+)  (intracellular)
   Genes: MetaCyc_GJNU_2531_MONOMER

142. MNXR23933_i, EC 4.2.1.59
   a trans-octadec-2-enoyl-[acp] + H2O ⇌ a (R)-3-hydroxystearoyl-[acp]  (intracellular)

143. NADPH2:quinone oxidoreductase (MNXR35716_i), EC 1.6.5.5
   a quinone + NADPH ⇌ NADP(+) + semiquinone  (intracellular)
   Genes: MetaCyc_GJNU_310_MONOMER or MetaCyc_GJNU_760_MONOMER or MetaCyc_GJNU_2709_MONOMER or MetaCyc_GJNU_3106_MONOMER or MetaCyc_GJNU_4609_MONOMER